Cardiolipin Biosynthesis CL(15:0/15:1(11Z)/20:1(13Z)/20:1(13Z)) (SMP0010751, PW011609)

Organism: Saccharomyces cerevisiae
Category: Metabolic

Steps
1. Hydrogen Ion + Glycerone phosphate + NADPH => NADP + Glycerol 3-phosphate
2. (2E)-Hexadecenoyl-CoA + Glycerol 3-phosphate => Coenzyme A + 1-palmitoylglycerol 3-phosphate; catalyst: Glycerol-3-phosphate O-acyltransferase (GPT2, SCT1)
3. Palmityl-CoA + 1-palmitoylglycerol 3-phosphate => Coenzyme A + PA(15:0/15:1(11Z)); catalyst: oleoyl-CoA: lysophosphatidate acyltransferase (LOA1, ALE1, TGL4, SLC1, TGL5)
4. Transport: PA(15:0/15:1(11Z)) [Mitochondrial Outer Membrane] => PA(15:0/15:1(11Z)) [Inner Membrane]; transporter: Ups1/Mdm35p heterodimer (UPS1, MDM35)
5. Transport: PA(15:0/15:1(11Z)) [Endoplasmic Reticulum] => PA(15:0/15:1(11Z)) [Mitochondrial Outer Membrane]; transporter: ERMES COMPLEX (MMM1, MDM12, MDM10, MDM34)
6. PA(15:0/15:1(11Z)) + Cytidine triphosphate + Hydrogen Ion => CDP-DG(15:0/15:1(11Z)) + Pyrophosphate; catalyst: Phosphatidate cytidylyltransferase (CDS1, TAM41); EC 2.7.7.41
7. CDP-DG(15:0/15:1(11Z)) + Glycerol 3-phosphate => Cytidine monophosphate + Hydrogen Ion + PGP(15:0/15:1(11Z)); catalyst: CDP-diacylglycerol--glycerol-3-phosphate 3-phosphatidyltransferase (PGS1); EC 2.7.8.5
8. Water + PGP(15:0/15:1(11Z)) => PG(15:0/15:1(11Z)) + Phosphate; catalyst: Phosphatidylglycerophosphatase GEP4, mitochondrial (GEP4); EC 3.1.3.27
9. PG(15:0/15:1(11Z)) + CDP-DG(20:1(13Z)/20:1(13Z)) => Cytidine monophosphate + Hydrogen Ion + CL(15:0/15:1(11Z)/20:1(13Z)/20:1(13Z)); catalyst: Cardiolipin synthase (CMP-forming) (CRD1); EC 2.7.8.41
10. CL(15:0/15:1(11Z)/20:1(13Z)/20:1(13Z)) => CL(15:0/15:1(11Z)/20:1(13Z)/20:1(13Z)) (the change is not specified)
11. CL(15:0/15:1(11Z)/20:1(13Z)/20:1(13Z)) => 1-MLCL(0:0/16:0/16:0/16:0); catalyst: lipase Cldp1 (CENPK1137D_3078)
12. 1-MLCL(0:0/16:0/16:0/16:0) => 2-MLCL(16:0/16:0/16:0/0:0)
13. 2-MLCL(16:0/16:0/16:0/0:0) => 2-MLCL(16:0/16:0/16:0/0:0) (the change is not specified)
14. 2-MLCL(16:0/16:0/16:0/0:0) => CL(15:0/15:1(11Z)/20:1(13Z)/20:1(13Z)); catalyst: transacylase Taz1p (CENPK1137D_1833)

Proteins
Glycerol-3-phosphate O-acyltransferase 2 (GPT2, P36148); Glycerol-3-phosphate O-acyltransferase 1 (SCT1, P32784); acyl-CoA:lyso-phospholipid acyltransferase (ALE1, Q08548); Probable 1-acyl-sn-glycerol-3-phosphate acyltransferase (SLC1, P33333); Lipase 4 (TGL4, P36165); Lysophosphatidic acid:oleoyl-CoA acyltransferase 1 (LOA1, Q06508); Lipase 5 (TGL5, Q12043); CDP-diacylglycerol--glycerol-3-phosphate 3-phosphatidyltransferase (PGS1, P25578); Phosphatidate cytidylyltransferase, mitochondrial (TAM41, P53230); Phosphatidylglycerophosphatase GEP4, mitochondrial (GEP4, P38812); Protein UPS1, mitochondrial (UPS1, Q05776); Mitochondrial distribution and morphology protein 34 (MDM34, P53083); Phosphatidate cytidylyltransferase (CDS1, P38221); Mitochondrial distribution and morphology protein 35 (MDM35, O60200); Maintenance of mitochondrial morphology protein 1 (MMM1, P41800); Mitochondrial distribution and morphology protein 10 (MDM10, P18409); Mitochondrial distribution and morphology protein 12 (MDM12, Q92328); Cardiolipin synthase (CMP-forming) (CRD1, Q07560); lipase Cldp1 (CENPK1137D_3078, N1P9W4); transacylase Taz1p (CENPK1137D_1833, N1NWI7)

Metabolites
(2E)-Hexadecenoyl-CoA; 1-MLCL(0:0/16:0/16:0/16:0); 1-palmitoylglycerol 3-phosphate; 2-MLCL(16:0/16:0/16:0/0:0); CDP-DG(15:0/15:1(11Z)); CDP-DG(20:1(13Z)/20:1(13Z)); CL(15:0/15:1(11Z)/20:1(13Z)/20:1(13Z)); Coenzyme A; Cytidine monophosphate; Cytidine triphosphate; Glycerol 3-phosphate; Glycerone phosphate; Hydrogen Ion; NADP; NADPH; PA(15:0/15:1(11Z)); PG(15:0/15:1(11Z)); PGP(15:0/15:1(11Z)); Palmityl-CoA; Phosphate; Pyrophosphate; Water

Description
The biosynthesis of cardiolipin (CL) begins in the endoplasmic reticulum. Glycerone phosphate interacts with an NADPH resulting in the release of NADP and glycerol 3-phosphate. Glycerol 3-phosphate reacts with glycerol-3-phosphate O-acyltransferase resulting in the release of 1-acyl-sn-glycerol 3-phosphate (lysophosphatidic acid or LysoPA). The resulting compound reacts with an acyl-CoA via lysophosphatidate acyltransferase, resulting in the release of a phosphatidic acid (PA or 1,2-diacyl-sn-glycerol 3-phosphate). Phosphatidic acid is transported to the mitochondrial outer membrane. Once in, it gets transported into the mitochondrial inner membrane. The phosphatidic acid reacts with cytidine triphosphate through a phosphatidate cytidyltransferase resulting in the release of a CDP-diacylglycerol (CDP-DG). The resulting compound reacts with a glycerol 3-phosphate through a CDP-diacylglycerol-glycerol-3-phosphate 3-phosphatidyltransferase resulting in the release of cytidine monophosphate and phosphatidylglycerophosphate (PGP). PGP reacts with phosphatidylglycerophosphatase GEP4 resulting in the release of phosphatidylglycerol (PG). PG reacts with a CDP-DG through a cardiolipin synthase resulting in the release of CL and cytidine monophosphate. Cardiolipin remodelling begins with the removal of an acyl chain to form 1-monolysocardiolipin (1-MLCL) via the lipase Cld1p. This is followed by the enzyme Taz1p transferring an acyl chain from a phospholipid (e.g. phosphatidylcholine) to reform cardiolipin.